L-lysine biosynthesis VI in an organism or community that the file does not name
Subsystem of B_thetaiotaomicron_VPI5482 (cumbof/muODE), a genome-scale metabolic model of an organism or community that the file does not name. It holds 8 reactions and 8 genes.

- ATP + L-Aspartate <=> ADP + 4-Phospho-L-aspartate in the cytosol. ATP:L-aspartate 4-phosphotransferase (EC 2.7.2.4), encoded by NC_004663_1_1411 or NC_004663_1_2462. KEGG R00480; MetaNetX MNXR96085.
- Phosphate + NADP + L-Aspartate4-semialdehyde <=> H+ + NADPH + 4-Phospho-L-aspartate in the cytosol. L-Aspartate-4-semialdehyde:NADP+ oxidoreductase (phosphorylating) (EC 1.2.1.11), encoded by NC_004663_1_3729. KEGG R02291; MetaNetX MNXR96039.
- Pyruvate + L-Aspartate4-semialdehyde => H+ + H2O + (2S,4S)-4-Hydroxy-2,3,4,5-tetrahydrodipicolinate in the cytosol. L-Aspartate-4-semialdehyde hydro-lyase (adding pyruvate and cyclizing) (EC 4.3.3.7), encoded by NC_004663_1_916.
- H+ + NADH + (2S,4S)-4-Hydroxy-2,3,4,5-tetrahydrodipicolinate => H2O + NAD + tetrahydrodipicolinate in the cytosol. 2,3,4,5-Tetrahydrodipicolinate:NAD+ oxidoreductase (EC 1.17.1.8), no gene assigned.
- 2-Oxoglutarate + LL-2,6-Diaminopimelate <=> H+ + H2O + L-Glutamate + tetrahydrodipicolinate in the cytosol. LL-2,6-diaminoheptanedioate:2-oxoglutarate aminotransferase (EC 2.6.1.83), encoded by NC_004663_1_4038 or NC_004663_1_555. KEGG R07613; MetaNetX MNXR97144.
- H+ + NADPH + (2S,4S)-4-Hydroxy-2,3,4,5-tetrahydrodipicolinate => H2O + NADP + tetrahydrodipicolinate in the cytosol. 2,3,4,5-Tetrahydrodipicolinate:NADP+ oxidoreductase (EC 1.17.1.8), no gene assigned.
- LL-2,6-Diaminopimelate <=> meso-2,6-Diaminopimelate in the cytosol. LL-2,6-Diaminoheptanedioate 2-epimerase (EC 5.1.1.7), encoded by NC_004663_1_556. KEGG R02735; MetaNetX MNXR97143.
- H+ + meso-2,6-Diaminopimelate => CO2 + L-Lysine in the cytosol. meso-2,6-diaminoheptanedioate carboxy-lyase (L-lysine-forming) (EC 4.1.1.20), encoded by NC_004663_1_1410. KEGG R00451; MetaNetX MNXR97141.